Lactobacillus koreensis strain 26-25 (Tjmoutinho/Lactobacillus): Streptomycin biosynthesis
Organism: Levilactobacillus koreensis
7 reactions and 8 genes.
The model file names no subsystems; reactions are grouped by the subsystem or pathway that their identifiers have in BiGG, VMH, KEGG or MetaCyc, so a group may be only a fragment of its pathway.

1. dTTP:alpha-D-glucose-1-phosphate thymidylyltransferase, EC 2.7.7.24
   Glucose-1-phosphate + TTP <-> PPi + dTDPglucose  (cytosol)
   Genes: 637971_._3_._peg_._2126

2. dTDPglucose 4,6-hydro-lyase, EC 4.2.1.46
   dTDPglucose -> H2O + dTDP-4-oxo-6-deoxy-D-glucose  (cytosol)
   Genes: 637971_._3_._peg_._2132

3. dTDP-4-dehydro-6-deoxy-D-glucose 3,5-epimerase, EC 5.1.3.13
   dTDP-4-oxo-6-deoxy-D-glucose <-> dTDP-4-oxo-L-rhamnose  (cytosol)
   Genes: 637971_._3_._peg_._2131

4. dTDP-6-deoxy-L-mannose:NADP+ 4-oxidoreductase, EC 1.1.1.133
   NADP + dTDP-rhamnose <-> NADPH + H+ + dTDP-4-oxo-L-rhamnose  (cytosol)
   Genes: 637971_._3_._peg_._2133 or 637971_._3_._peg_._2133

5. 1D-myo-Inositol 3-phosphate phosphohydrolase, EC 3.1.3.25
   H2O + Inositol 3-phosphate -> Phosphate + L-Inositol  (cytosol)
   Genes: 637971_._3_._peg_._2402

6. ATP:streptomycin 6-phosphotransferase, EC 2.7.1.72
   ATP + Streptomycin <-> ADP + Streptomycin 6-phosphate  (cytosol)
   Genes: 637971_._3_._peg_._2053 or 637971_._3_._peg_._2276

7. ATP:D-glucose 6-phosphotransferase, EC 2.7.1.1, 2.7.1.2
   ATP + D-Glucose <-> ADP + H+ + D-glucose-6-phosphate  (cytosol)
   Genes: 637971_._3_._peg_._2818